EMBL GEMs Risungbinella massiliensis GD1: Methylglyoxal Metabolism
Organism: Risungbinella massiliensis GD1
3 reactions and 4 genes.
The model file names no subsystems; reactions are grouped by the subsystem or pathway that their identifiers have in BiGG, VMH, KEGG or MetaCyc, so a group may be only a fragment of its pathway.

- H2O + (R)-S-Lactoylglutathione → Reduced glutathione + H+ + D-Lactate in the cytosol. Hydroxyacylglutathione hydrolase (EC 3.1.2.6), encoded by WP_044641546.1 or WP_044642451.1.
- Dihydroxyacetone phosphate → Methylglyoxal + Phosphate in the cytosol. Methylglyoxal synthase (EC 4.2.3.3), encoded by WP_044642359.1 (can also be spontaneous).
- H+ + Methylglyoxal + Nicotinamide adenine dinucleotide phosphate - reduced → Acetol + Nicotinamide adenine dinucleotide phosphate in the cytosol. Aldose reductase (methylglyoxal) (EC 1.1.1.-), encoded by WP_044640303.1.